Aromatic Compounds Degradation, B Ketoadipate pathway in an organism or community that the file does not name
Subsystem of SRR9206322.asm1 (Gibbons-Lab/2021_microbiome_course_data), a genome-scale metabolic model of an organism or community that the file does not name. It holds 5 reactions.
The model file names no subsystems; reactions are grouped by the subsystem or pathway that their identifiers have in BiGG, VMH, KEGG or MetaCyc, so a group may be only a fragment of its pathway.

reaction | equation | compartment | EC | gene rule | PMID
DHSKDH: Dehydroshikimate dehydratase | 3-Dehydroshikimate -> 3,4-Dihydroxybenzoate + H2O | cytosol | 4.2.1.118 | - | -
PCADYOX: Protocatechuate 3 4 dioxygenase | 3,4-Dihydroxybenzoate + O2 -> Cis,cis-Butadiene-1,2,4-tricarboxylate + 2 H+ | cytosol | 1.13.11.3 | - | -
MUCCY_kt: 3 carboxy cis cis muconate cycloisomerase | Cis,cis-Butadiene-1,2,4-tricarboxylate + H+ -> 4-Carboxymuconolactone | cytosol | 5.5.1.2 | - | -
OXOAEL: 3-oxoadipate enol-lactone hydrolase | 5-Oxo-4,5-dihydrofuran-2-acetate + H2O -> 3-Oxoadipate + H+ | cytosol | 3.1.1.24 | - | -
3OADPCOAT: 3-oxoadipate CoA-transferase | 3-Oxoadipate + Succinyl-CoA -> 3-Oxoadipyl-CoA + Succinate | cytosol | 2.8.3.6 | - | -